One subsystem of SRR9275304.asm1 (Gibbons-Lab/2021_microbiome_course_data), a genome-scale metabolic model of an organism or community that the file does not name: 13 reactions and 8 genes.
The model file names no subsystems; reactions are grouped by the subsystem or pathway that their identifiers have in BiGG, VMH, KEGG or MetaCyc, so a group may be only a fragment of its pathway.

1. Alcohol dehydrogenase (butanol) NADP depnedent, EC 1.1.1.-, 1.1.1.1, 1.1.1.188, 1.1.1.2, 1.1.1.21
   Butanol + NADP+ → Butanal + H+ + NADPH  (cytosol)
   Genes: k141_53_59
   KEGG R03545; MetaNetX MNXR95729

2. Butanol synthase, EC 1.1.1.-
   Butanal + H+ + NADH ⇌ 1-Butanol + NAD+  (cytosol)
   Genes: k141_53_59
   Rhea 33199, 33200; KEGG R03544; MetaNetX MNXR95728

3. Butanol synthase (NADPH), EC 1.1.1.-, 1.1.1.1, 1.1.1.188, 1.1.1.2, 1.1.1.21
   Butanal + H+ + NADPH → 1-Butanol + NADP+  (cytosol)
   Genes: k141_53_150 or k141_53_59
   KEGG R03545; MetaNetX MNXR95729

4. 3-HYDROXYBUTYRATE-DEHYDROGENASE-RXN, EC 1.1.1.30
   (R)-3-Hydroxybutanoate + NAD+ ⇌ Acetoacetate + H+ + NADH  (cytosol)
   Genes: k141_29_4
   Rhea 20521, 20522; KEGG R01361; MetaNetX MNXR96232

5. BNOCA
   Butanoyl-CoA + H+ + NADPH → Butanal + CoA + NADP+  (cytosol)
   Genes: k141_53_59

6. Butyryl-coA reductase (NADH), EC 1.2.1.10, 1.2.1.57, 1.2.1.87
   Butanoyl-CoA + H+ + NADH → Butanal + CoA + NAD+  (cytosol)
   Genes: k141_53_59
   Rhea 22968, 22969; KEGG R01172; MetaNetX MNXR96320

7. R R  butanediol dehydrogenase, EC 1.1.1.4
   R R 2 3 Butanediol + NAD+ ⇌ R Acetoin + H+ + NADH  (cytosol)
   Genes: k141_53_55
   MetaNetX MNXR96327

8. Butyrate kinase, EC 2.7.2.7
   ATP + Butyrate (n-C4:0) ⇌ ADP + Butanoyl phosphate  (cytosol)
   MetaNetX MNXR96349

9. Phosphate butyryltransferase, EC 2.3.1.19
   Butanoyl-CoA + Phosphate ⇌ Butanoyl phosphate + CoA  (cytosol)
   Genes: k141_38_186
   Rhea 20892, 20893; KEGG R01174; MetaNetX MNXR102390

10. 3-Hydroxybutanoyl-CoA:NADP+ oxidoreductase, EC 1.1.1.157, 1.1.1.35
   Acetoacetyl-CoA + H+ + NADPH ⇌ (S)-3-Hydroxybutanoyl-CoA + NADP+  (cytosol)
   Genes: k141_37_163
   Rhea 16197, 16198; KEGG R01976; MetaNetX MNXR100565

11. HCO3 equilibration reaction, EC 4.2.1.1
   CO2 + H2O ⇌ H+ + Bicarbonate  (cytosol)
   Genes: k141_1_8 (can also be spontaneous)
   Rhea 10748, 10749; KEGG R00132, R10092; MetaNetX MNXR100482

12. HMGL_2
   Hydroxymethylglutaryl CoA → Acetoacetate + Acetyl-CoA  (cytosol)
   Genes: k141_37_163

13. AAAN
   Acetaldehyde + Acetyl-CoA + H+ + NADH ⇌ S-acetoin + CoA + NAD+  (cytosol)
   Genes: k141_38_83

Subsystem: Butanoate metabolism